filtered-Reactions.tbl (DriesClose/Validation-PaRMMoSaHN): adenine and adenosine salvage II
Organism: an organism or community that the file does not name
4 reactions and 3 genes.

1. AMP:diphosphate phospho-D-ribosyltransferase (rxn00139_c0), EC 2.4.2.8
   PRPP + Adenine → PPi + H+ + AMP  (cytosol)
   Genes: HFBJIN_00600 or HFBJIN_08340

2. GMP:diphosphate 5-phospho-alpha-D-ribosyltransferase (rxn00915_c0), EC 2.4.2.22
   PRPP + Guanine → PPi + H+ + GMP  (cytosol)
   Genes: HFBJIN_00600 or HFBJIN_08340 or HFBJIN_12635

3. 1-(5'-Phosphoribosyl)-5-amino-4-imidazolecarboxamide:pyrophosphate phosphoribosyltransferase (rxn03039_c0), EC 2.4.2.7
   PRPP + 5-Amino-4-imidazolecarboxyamide → PPi + H+ + AICAR  (cytosol)
   Genes: HFBJIN_08340

4. adenine phosphoribosyltransferase (rxn12778_c0), EC 2.4.2.7
   PPi + H+ + AICAR ⇌ PRPP + C04051  (cytosol)
   Genes: HFBJIN_08340